thyroid hormone metabolism II (via conjugation and/or degradation) in an organism or community that the file does not name
Subsystem of bin1 (pavan-kumar-s/community_modelling), a genome-scale metabolic model of an organism or community that the file does not name. It holds 21 reactions and 1 gene.

- UDPglucuronate + Estrone <=> UDP + Estrone glucuronide in the cytosol. UDPglucuronate beta-D-glucuronosyltransferase(acceptor-unspecific) (EC 2.4.1.17), encoded by NODE_2_453202_454314.
- 2 H+ + 2 UDPglucuronate + Bilirubin => 2 UDP + Bilirubin-bisglucuronoside in the cytosol. UDPglucuronate beta-D-glucuronosyltransferase(acceptor-unspecific) (EC 2.4.1.17), encoded by NODE_2_453202_454314.
- UDPglucuronate + Androsterone <=> UDP + Androsterone glucuronide in the cytosol. UDPglucuronate beta-D-glucuronosyltransferase(acceptor-unspecific) (EC 2.4.1.17), encoded by NODE_2_453202_454314.
- UDPglucuronate + Testosterone <=> UDP + Testosterone glucuronide in the cytosol. 17beta-hydroxysteroid UDP-glucuronosyltransferase (EC 2.4.1.17), encoded by NODE_2_453202_454314.
- H+ + UDPglucuronate + Tretin M => UDP + Retinoyl glucuronide in the cytosol. rxn02078 (EC 2.4.1.17), encoded by NODE_2_453202_454314.
- UDPglucuronate + Estradiol <=> UDP + Estradiol-17beta 3-glucuronide in the cytosol. UDPglucuronate beta-D-glucuronosyltransferase(acceptor-unspecific) (EC 2.4.1.17), encoded by NODE_2_453202_454314.
- UDPglucuronate + Etiocholan-3alpha-ol-17-one <=> UDP + Etiocholan-3alpha-ol-17-one 3-glucuronide in the cytosol. UDPglucuronate beta-D-glucuronosyltransferase(acceptor-unspecific) (EC 2.4.1.17), encoded by NODE_2_453202_454314.
- UDPglucuronate + 2-Methoxyestrone <=> UDP + 2-Methoxyestrone 3-glucuronide in the cytosol. UDPglucuronate beta-D-glucuronosyltransferase(acceptor-unspecific) (EC 2.4.1.17), encoded by NODE_2_453202_454314.
- UDPglucuronate + 2-Methoxyestradiol-17beta <=> UDP + 2-Methoxy-estradiol-17beta 3-glucuronide in the cytosol. UDPglucuronate beta-D-glucuronosyltransferase(acceptor-unspecific) (EC 2.4.1.17), encoded by NODE_2_453202_454314.
- UDPglucuronate + Estriol <=> UDP + 16-Glucuronide-estriol in the cytosol. UDPglucuronate beta-D-glucuronosyltransferase(acceptor-unspecific) (EC 2.4.1.17), encoded by NODE_2_453202_454314.
- UDPglucuronate + Trichloroethanol <=> UDP + Urochloralic acid in the cytosol. UDP-glucuronate beta-D-glucuronosyltransferase (EC 2.4.1.17), encoded by NODE_2_453202_454314.
- 3-phosphoadenylylsulfate + Phenol => H+ + Adenosine 3-5-bisphosphate + Arylsulfate in the cytosol. 3'-Phosphoadenylylsulfate:phenol sulfotransferase (EC 2.8.2.1), no gene assigned.
- UDPglucuronate + SN-38 <=> UDP + SN-38G in the cytosol. rxn11787 (EC 2.4.1.17), encoded by NODE_2_453202_454314.
- UDPglucuronate + Codeine <=> UDP + Codeine-6-glucuronide in the cytosol. rxn11789 (EC 2.4.1.17), encoded by NODE_2_453202_454314.
- UDPglucuronate + Morphine <=> UDP + Morphine-3-glucuronide in the cytosol. rxn11790 (EC 2.4.1.17), encoded by NODE_2_453202_454314.
- UDPglucuronate + Morphine <=> UDP + Morphine-6-glucuronide in the cytosol. rxn11791 (EC 2.4.1.17), encoded by NODE_2_453202_454314.
- UDPglucuronate + ROH <=> UDP + Glucuronide in the cytosol. UDPglucuronate beta-D-glucuronosyltransferase (acceptor-unspecific) (EC 2.4.1.17), encoded by NODE_2_453202_454314.
- H2O + UDPglucuronate => UDP + Glucuronate in the cytosol. UDP-glucuronate glucuronohydrolase (EC 2.4.1.17), encoded by NODE_2_453202_454314.
- H2O + UDPglucuronate => UDP + beta-D-Glucuronic acid in the cytosol. UDP-glucuronate glucuronohydrolase (EC 2.4.1.17), encoded by NODE_2_453202_454314.
- UDPglucuronate + 4-(Methylnitrosamino)-1-(3-pyridyl)-1-butanol <=> UDP + 4-(Methylnitrosamino)-1-(3-pyridyl)-1-butanol glucuronide in the cytosol. R09426 (EC 2.4.1.17), encoded by NODE_2_453202_454314.
- H+ + UDPglucuronate + 4-(Methylnitrosamino)-1-(3-pyridyl)-1-butanol <=> UDP + NNAL-N-glucuronide in the cytosol. R09427 (EC 2.4.1.17), encoded by NODE_2_453202_454314.